Gut microbiome atlas model msp_0584: Pentose and glucuronate interconversions
Organism: Eggerthella sp. CAG:298 (metagenomic species pangenome msp_0584)
11 reactions.
The model file names no subsystems; reactions are grouped by the subsystem or pathway that their identifiers have in BiGG, VMH, KEGG or MetaCyc, so a group may be only a fragment of its pathway.

1. 2,5-dioxopentanoate:NADP+ 5-oxidoreductase, EC 1.2.1.26
   H2O + NADP + 2,5-Dioxopentanoate => NADPH + 2-Oxoglutarate + 2 H+  (cytosol)

2. UTP:alpha-D-glucose-1-phosphate uridylyltransferase, EC 2.7.7.9
   UTP + Glucose-1-phosphate <=> PPi + UDP-glucose  (cytosol)

3. D-Ribitol-5-phosphate:NADP+ 2-oxidoreductase, EC 1.1.1.137
   NADP + Ribitol 5-phosphate <=> NADPH + H+ + D-Ribulose5-phosphate  (cytosol)

4. ATP:D-ribulose 5-phosphotransferase, EC 2.7.1.16, 2.7.1.47
   ATP + D-Ribulose => ADP + D-Ribulose5-phosphate  (cytosol)

5. 2-Dehydro-3-deoxy-D-gluconate:NAD+ 5-oxidoreductase, EC 1.1.1.125, 1.1.1.127
   NADH + H+ + 2,5-Diketo-3-deoxy-D-gluconate => NAD + 2-keto-3-deoxygluconate  (cytosol)

6. ATP:D-xylulose 5-phosphotransferase, EC 2.7.1.17
   ATP + D-Lyxulose => ADP + D-Xylulose5-phosphate  (cytosol)

7. ATP:L-rhamnulose 1-phosphotransferase, EC 2.7.1.5
   ATP + L-Lyxulose <=> ADP + L-Xylulose 1-phosphate  (cytosol)

8. L-Xylulose 1-phosphate lactaldehyde-lyase, EC 4.1.2.19
   L-Xylulose 1-phosphate => Glycerone-phosphate + Glycolaldehyde  (cytosol)

9. ATP:L-ribulose 5-phosphotransferase, EC 2.7.1.16
   ATP + L-Ribulose => ADP + L-ribulose-5-phosphate  (cytosol)

10. CTP:D-ribitol-5-phosphate cytidylyltransferase, EC 2.7.7.40
   CTP + Ribitol 5-phosphate <=> PPi + CDP-ribitol  (cytosol)

11. D-mannonate hydro-lyase, EC 4.2.1.8
   D-Mannonate => H2O + 2-keto-3-deoxygluconate  (cytosol)